ecModel_batch (SysBioChalmers/EnzymeConstrained_humanModels): Reactions with no subsystem (part 7 of 8)
Organism: Homo sapiens
3247 reactions and 3247 genes.

- 31.698 prot_pool -> prot_Q96GD0 in the extracellular. draw_prot_Q96GD0, encoded by PDXP.
- 39.3103 prot_pool -> prot_Q96GD4 in the extracellular. draw_prot_Q96GD4, encoded by AURKB.
- 20.4589 prot_pool -> prot_Q96GF1 in the extracellular. draw_prot_Q96GF1, encoded by RNF185.
- 36.8797 prot_pool -> prot_Q96GM1 in the extracellular. draw_prot_Q96GM1, encoded by PLPPR2.
- 92.4788 prot_pool -> prot_Q96GP6 in the extracellular. draw_prot_Q96GP6, encoded by SCARF2.
- 81.2895 prot_pool -> prot_Q96GR2 in the extracellular. draw_prot_Q96GR2, encoded by ACSBG1.
- 30.8127 prot_pool -> prot_Q96GR4 in the extracellular. draw_prot_Q96GR4, encoded by ZDHHC12.
- 66.5904 prot_pool -> prot_Q96GW9 in the extracellular. draw_prot_Q96GW9, encoded by MARS2.
- 97.3183 prot_pool -> prot_Q96GX5 in the extracellular. draw_prot_Q96GX5, encoded by MASTL.
- 27.125 prot_pool -> prot_Q96GX9 in the extracellular. draw_prot_Q96GX9, encoded by APIP.
- 40.489 prot_pool -> prot_Q96H96 in the extracellular. draw_prot_Q96H96, encoded by COQ2.
- 23.6794 prot_pool -> prot_Q96HA8 in the extracellular. draw_prot_Q96HA8, encoded by NTAQ1.
- 35.2406 prot_pool -> prot_Q96HD9 in the extracellular. draw_prot_Q96HD9, encoded by ACY3.
- 66.7206 prot_pool -> prot_Q96HN2 in the extracellular. draw_prot_Q96HN2, encoded by AHCYL2.
- 32.0043 prot_pool -> prot_Q96HS1 in the extracellular. draw_prot_Q96HS1, encoded by PGAM5.
- 103.076 prot_pool -> prot_Q96HY7 in the extracellular. draw_prot_Q96HY7, encoded by DHTKD1.
- 48.1484 prot_pool -> prot_Q96I15 in the extracellular. draw_prot_Q96I15, encoded by SCLY.
- 12.6546 prot_pool -> prot_Q96I23 in the extracellular. draw_prot_Q96I23, encoded by PYURF.
- 54.0895 prot_pool -> prot_Q96I59 in the extracellular. draw_prot_Q96I59, encoded by NARS2.
- 46.5101 prot_pool -> prot_Q96I99 in the extracellular. draw_prot_Q96I99, encoded by SUCLG2.
- 46.2908 prot_pool -> prot_Q96IJ6 in the extracellular. draw_prot_Q96IJ6, encoded by GMPPA.
- 74.3893 prot_pool -> prot_Q96IV0 in the extracellular. draw_prot_Q96IV0, encoded by NGLY1.
- 39.0012 prot_pool -> prot_Q96IV6 in the extracellular. draw_prot_Q96IV6, encoded by FAXDC2.
- 6.45747 prot_pool -> prot_Q96IX5 in the extracellular. draw_prot_Q96IX5, encoded by ATP5MK.
- 43.5368 prot_pool -> prot_Q96IZ6 in the extracellular. draw_prot_Q96IZ6, encoded by METTL2A.
- 102.802 prot_pool -> prot_Q96J02 in the extracellular. draw_prot_Q96J02, encoded by ITCH.
- 154.3 prot_pool -> prot_Q96J66 in the extracellular. draw_prot_Q96J66, encoded by ABCC11.
- 134.739 prot_pool -> prot_Q96J92 in the extracellular. draw_prot_Q96J92, encoded by WNK4.
- 60.1575 prot_pool -> prot_Q96JF0 in the extracellular. draw_prot_Q96JF0, encoded by ST6GAL2.
- 51.8714 prot_pool -> prot_Q96JJ7 in the extracellular. draw_prot_Q96JJ7, encoded by TMX3.
- 59.4379 prot_pool -> prot_Q96K12 in the extracellular. draw_prot_Q96K12, encoded by FAR2.
- 157.31 prot_pool -> prot_Q96K76 in the extracellular. draw_prot_Q96K76, encoded by USP47.
- 36.0847 prot_pool -> prot_Q96KB5 in the extracellular. draw_prot_Q96KB5, encoded by PBK.
- 20.0099 prot_pool -> prot_Q96KJ9 in the extracellular. draw_prot_Q96KJ9, encoded by COX4I2.
- 56.7056 prot_pool -> prot_Q96KN2 in the extracellular. draw_prot_Q96KN2, encoded by CNDP1.
- 52.8779 prot_pool -> prot_Q96KP4 in the extracellular. draw_prot_Q96KP4, encoded by CNDP2.
- 132.37 prot_pool -> prot_Q96KQ7 in the extracellular. draw_prot_Q96KQ7, encoded by EHMT2.
- 32.0535 prot_pool -> prot_Q96L15 in the extracellular. draw_prot_Q96L15, encoded by ART5.
- 82.5191 prot_pool -> prot_Q96L34 in the extracellular. draw_prot_Q96L34, encoded by MARK4.
- 37.1375 prot_pool -> prot_Q96L58 in the extracellular. draw_prot_Q96L58, encoded by B3GALT6.
- 296.65 prot_pool -> prot_Q96L73 in the extracellular. draw_prot_Q96L73, encoded by NSD1.
- 41.9372 prot_pool -> prot_Q96LA8 in the extracellular. draw_prot_Q96LA8, encoded by PRMT6.
- 13.9168 prot_pool -> prot_Q96LB4 in the extracellular. draw_prot_Q96LB4, encoded by ATP6V1G3.
- 40.6198 prot_pool -> prot_Q96LB8 in the extracellular. draw_prot_Q96LB8, encoded by PGLYRP4.
- 37.6109 prot_pool -> prot_Q96LB9 in the extracellular. draw_prot_Q96LB9, encoded by PGLYRP3.
- 22.2549 prot_pool -> prot_Q96LR5 in the extracellular. draw_prot_Q96LR5, encoded by UBE2E2.
- 19.533 prot_pool -> prot_Q96LZ3 in the extracellular. draw_prot_Q96LZ3, encoded by PPP3R2.
- 82.6575 prot_pool -> prot_Q96M32 in the extracellular. draw_prot_Q96M32, encoded by AK7.
- 59.9548 prot_pool -> prot_Q96M60 in the extracellular. draw_prot_Q96M60, encoded by FAM227B.
- 54.9251 prot_pool -> prot_Q96MA6 in the extracellular. draw_prot_Q96MA6, encoded by AK8.
- 30.3744 prot_pool -> prot_Q96MI6 in the extracellular. draw_prot_Q96MI6, encoded by PPM1M.
- 69.1294 prot_pool -> prot_Q96MM7 in the extracellular. draw_prot_Q96MM7, encoded by HS6ST2.
- 39.3303 prot_pool -> prot_Q96MV8 in the extracellular. draw_prot_Q96MV8, encoded by ZDHHC15.
- 52.7646 prot_pool -> prot_Q96N66 in the extracellular. draw_prot_Q96N66, encoded by MBOAT7.
- 74.8299 prot_pool -> prot_Q96N76 in the extracellular. draw_prot_Q96N76, encoded by UROC1.
- 35.0934 prot_pool -> prot_Q96NR8 in the extracellular. draw_prot_Q96NR8, encoded by RDH12.
- 46.7426 prot_pool -> prot_Q96NU7 in the extracellular. draw_prot_Q96NU7, encoded by AMDHD1.
- 53.0864 prot_pool -> prot_Q96NX5 in the extracellular. draw_prot_Q96NX5, encoded by CAMK1G.
- 46.6915 prot_pool -> prot_Q96P11 in the extracellular. draw_prot_Q96P11, encoded by NSUN5.
- 68.8034 prot_pool -> prot_Q96P26 in the extracellular. draw_prot_Q96P26, encoded by NT5C1B.
- 46.4161 prot_pool -> prot_Q96PC2 in the extracellular. draw_prot_Q96PC2, encoded by IP6K3.
- 62.2167 prot_pool -> prot_Q96PD5 in the extracellular. draw_prot_Q96PD5, encoded by PGLYRP2.
- 38.8119 prot_pool -> prot_Q96PD6 in the extracellular. draw_prot_Q96PD6, encoded by MOGAT1.
- 43.8303 prot_pool -> prot_Q96PD7 in the extracellular. draw_prot_Q96PD7, encoded by DGAT2.
- 109.955 prot_pool -> prot_Q96PE3 in the extracellular. draw_prot_Q96PE3, encoded by INPP4A.
- 18.7487 prot_pool -> prot_Q96PE7 in the extracellular. draw_prot_Q96PE7, encoded by MCEE.
- 79.9405 prot_pool -> prot_Q96PF1 in the extracellular. draw_prot_Q96PF1, encoded by TGM7.
- 40.9389 prot_pool -> prot_Q96PF2 in the extracellular. draw_prot_Q96PF2, encoded by TSSK2.
- 30.1102 prot_pool -> prot_Q96PM5 in the extracellular. draw_prot_Q96PM5, encoded by RCHY1.
- 187.147 prot_pool -> prot_Q96PN6 in the extracellular. draw_prot_Q96PN6, encoded by ADCY10.
- 30.1017 prot_pool -> prot_Q96PN8 in the extracellular. draw_prot_Q96PN8, encoded by TSSK3.
- 89.9842 prot_pool -> prot_Q96PU4 in the extracellular. draw_prot_Q96PU4, encoded by UHRF2.
- 111.931 prot_pool -> prot_Q96PU5 in the extracellular. draw_prot_Q96PU5, encoded by NEDD4L.
- 142.827 prot_pool -> prot_Q96PY6 in the extracellular. draw_prot_Q96PY6, encoded by NEK1.
- 153.66 prot_pool -> prot_Q96Q04 in the extracellular. draw_prot_Q96Q04, encoded by LMTK3.
- 50.127 prot_pool -> prot_Q96Q11 in the extracellular. draw_prot_Q96Q11, encoded by TRNT1.
- 410.497 prot_pool -> prot_Q96Q15 in the extracellular. draw_prot_Q96Q15, encoded by SMG1.
- 49.0226 prot_pool -> prot_Q96Q40 in the extracellular. draw_prot_Q96Q40, encoded by CDK15.
- 56.0254 prot_pool -> prot_Q96QD8 in the extracellular. draw_prot_Q96QD8, encoded by SLC38A2.
- 37.1859 prot_pool -> prot_Q96QI5 in the extracellular. draw_prot_Q96QI5, encoded by HS3ST6.
- 43.0263 prot_pool -> prot_Q96QS6 in the extracellular. draw_prot_Q96QS6, encoded by PSKH2.
- 212.695 prot_pool -> prot_Q96QT4 in the extracellular. draw_prot_Q96QT4, encoded by TRPM7.
- 142.928 prot_pool -> prot_Q96RG2 in the extracellular. draw_prot_Q96RG2, encoded by PASK.
- 54.1659 prot_pool -> prot_Q96RP7 in the extracellular. draw_prot_Q96RP7, encoded by GAL3ST4.
- 83.4707 prot_pool -> prot_Q96RP9 in the extracellular. draw_prot_Q96RP9, encoded by GFM1.
- 80.4723 prot_pool -> prot_Q96RQ3 in the extracellular. draw_prot_Q96RQ3, encoded by MCCC1.
- 62.8805 prot_pool -> prot_Q96RQ9 in the extracellular. draw_prot_Q96RQ9, encoded by IL4I1.
- 64.7455 prot_pool -> prot_Q96RR4 in the extracellular. draw_prot_Q96RR4, encoded by CAMKK2.
- 96.6187 prot_pool -> prot_Q96RS0 in the extracellular. draw_prot_Q96RS0, encoded by TGS1.
- 122.49 prot_pool -> prot_Q96RU2 in the extracellular. draw_prot_Q96RU2, encoded by USP28.
- 39.5775 prot_pool -> prot_Q96RU7 in the extracellular. draw_prot_Q96RU7, encoded by TRIB3.
- 118.681 prot_pool -> prot_Q96S38 in the extracellular. draw_prot_Q96S38, encoded by RPS6KC1.
- 28.1602 prot_pool -> prot_Q96S44 in the extracellular. draw_prot_Q96S44, encoded by TP53RK.
- 61.6558 prot_pool -> prot_Q96S52 in the extracellular. draw_prot_Q96S52, encoded by PIGS.
- 63.6391 prot_pool -> prot_Q96S53 in the extracellular. draw_prot_Q96S53, encoded by TESK2.
- 74.3239 prot_pool -> prot_Q96SB4 in the extracellular. draw_prot_Q96SB4, encoded by SRPK1.
- 20.9958 prot_pool -> prot_Q96SL4 in the extracellular. draw_prot_Q96SL4, encoded by GPX7.
- 55.8162 prot_pool -> prot_Q96SQ9 in the extracellular. draw_prot_Q96SQ9, encoded by CYP2S1.
- 145.174 prot_pool -> prot_Q96ST3 in the extracellular. draw_prot_Q96ST3, encoded by SIN3A.
- 29.7508 prot_pool -> prot_Q96SZ5 in the extracellular. draw_prot_Q96SZ5, encoded by ADO.
- 49.7156 prot_pool -> prot_Q96T53 in the extracellular. draw_prot_Q96T53, encoded by MBOAT4.
- 57.0758 prot_pool -> prot_Q96T60 in the extracellular. draw_prot_Q96T60, encoded by PNKP.
- 28.3214 prot_pool -> prot_Q96T66 in the extracellular. draw_prot_Q96T66, encoded by NMNAT3.
- 81.8933 prot_pool -> prot_Q96T68 in the extracellular. draw_prot_Q96T68, encoded by SETDB2.
- 89.8131 prot_pool -> prot_Q96T88 in the extracellular. draw_prot_Q96T88, encoded by UHRF1.
- 66.8958 prot_pool -> prot_Q99259 in the extracellular. draw_prot_Q99259, encoded by GAD1.
- 76.8263 prot_pool -> prot_Q99424 in the extracellular. draw_prot_Q99424, encoded by ACOX2.
- 27.3252 prot_pool -> prot_Q99426 in the extracellular. draw_prot_Q99426, encoded by TBCB.
- 21.4061 prot_pool -> prot_Q99437 in the extracellular. draw_prot_Q99437, encoded by ATP6V0B.
- 43.835 prot_pool -> prot_Q99447 in the extracellular. draw_prot_Q99447, encoded by PCYT2.
- 44.035 prot_pool -> prot_Q99487 in the extracellular. draw_prot_Q99487, encoded by PAFAH2.
- 37.5346 prot_pool -> prot_Q99489 in the extracellular. draw_prot_Q99489, encoded by DDO.
- 37.655 prot_pool -> prot_Q99496 in the extracellular. draw_prot_Q99496, encoded by RNF2.
- 64.5929 prot_pool -> prot_Q99502 in the extracellular. draw_prot_Q99502, encoded by EYA1.
- 62.6623 prot_pool -> prot_Q99504 in the extracellular. draw_prot_Q99504, encoded by EYA3.
- 53.6431 prot_pool -> prot_Q99518 in the extracellular. draw_prot_Q99518, encoded by FMO2.
- 45.467 prot_pool -> prot_Q99519 in the extracellular. draw_prot_Q99519, encoded by ENSG00000184494.
- 49.4107 prot_pool -> prot_Q99538 in the extracellular. draw_prot_Q99538, encoded by LGMN.
- 48.0749 prot_pool -> prot_Q99541 in the extracellular. draw_prot_Q99541, encoded by PLIN2.
- 104.041 prot_pool -> prot_Q99558 in the extracellular. draw_prot_Q99558, encoded by MAP3K14.
- 83.5412 prot_pool -> prot_Q99567 in the extracellular. draw_prot_Q99567, encoded by NUP88.
- 153.102 prot_pool -> prot_Q99570 in the extracellular. draw_prot_Q99570, encoded by PIK3R4.
- 47.3047 prot_pool -> prot_Q99611 in the extracellular. draw_prot_Q99611, encoded by SEPHS2.
- 42.5471 prot_pool -> prot_Q99638 in the extracellular. draw_prot_Q99638, encoded by RAD9A.
- 54.5212 prot_pool -> prot_Q99640 in the extracellular. draw_prot_Q99640, encoded by PKMYT1.
- 18.6101 prot_pool -> prot_Q99643 in the extracellular. draw_prot_Q99643, encoded by SDHC.
- 154.535 prot_pool -> prot_Q99683 in the extracellular. draw_prot_Q99683, encoded by MAP3K5.
- 33.2612 prot_pool -> prot_Q99685 in the extracellular. draw_prot_Q99685, encoded by MGLL.
- 140.526 prot_pool -> prot_Q99707 in the extracellular. draw_prot_Q99707, encoded by MTR.
- 26.9229 prot_pool -> prot_Q99714 in the extracellular. draw_prot_Q99714, encoded by HSD17B10.
- 86.6472 prot_pool -> prot_Q99728 in the extracellular. draw_prot_Q99728, encoded by BARD1.
- 16.6204 prot_pool -> prot_Q99735 in the extracellular. draw_prot_Q99735, encoded by MGST2.
- 91.7902 prot_pool -> prot_Q99743 in the extracellular. draw_prot_Q99743, encoded by NPAS2.
- 62.6328 prot_pool -> prot_Q99755 in the extracellular. draw_prot_Q99755, encoded by PIP5K1A.
- 70.8973 prot_pool -> prot_Q99759 in the extracellular. draw_prot_Q99759, encoded by MAP3K3.
- 24.8658 prot_pool -> prot_Q99766 in the extracellular. draw_prot_Q99766, encoded by DMAC2L.
- 85.4246 prot_pool -> prot_Q99798 in the extracellular. draw_prot_Q99798, encoded by ACO2.
- 24.2769 prot_pool -> prot_Q99807 in the extracellular. draw_prot_Q99807, encoded by COQ7.
- 41.515 prot_pool -> prot_Q99873 in the extracellular. draw_prot_Q99873, encoded by PRMT1.
- 19.8812 prot_pool -> prot_Q99942 in the extracellular. draw_prot_Q99942, encoded by RNF5.
- 31.7163 prot_pool -> prot_Q99943 in the extracellular. draw_prot_Q99943, encoded by AGPAT1.
- 50.4821 prot_pool -> prot_Q99952 in the extracellular. draw_prot_Q99952, encoded by PTPN18.
- 41.8674 prot_pool -> prot_Q99956 in the extracellular. draw_prot_Q99956, encoded by DUSP9.
- 45.4755 prot_pool -> prot_Q99986 in the extracellular. draw_prot_Q99986, encoded by VRK1.
- 48.7638 prot_pool -> prot_Q99999 in the extracellular. draw_prot_Q99999, encoded by GAL3ST1.
- 35.2267 prot_pool -> prot_Q9BPW9 in the extracellular. draw_prot_Q9BPW9, encoded by DHRS9.
- 28.3172 prot_pool -> prot_Q9BPX1 in the extracellular. draw_prot_Q9BPX1, encoded by HSD17B14.
- 30.6208 prot_pool -> prot_Q9BQ50 in the extracellular. draw_prot_Q9BQ50, encoded by TREX2.
- 35.5048 prot_pool -> prot_Q9BQ69 in the extracellular. draw_prot_Q9BQ69, encoded by MACROD1.
- 18.2344 prot_pool -> prot_Q9BQB6 in the extracellular. draw_prot_Q9BQB6, encoded by VKORC1.
- 148.853 prot_pool -> prot_Q9BQG0 in the extracellular. draw_prot_Q9BQG0, encoded by MYBBP1A.
- 52.0753 prot_pool -> prot_Q9BQG2 in the extracellular. draw_prot_Q9BQG2, encoded by NUDT12.
- 71.1057 prot_pool -> prot_Q9BQI3 in the extracellular. draw_prot_Q9BQI3, encoded by EIF2AK1.
- 93.6136 prot_pool -> prot_Q9BQK8 in the extracellular. draw_prot_Q9BQK8, encoded by LPIN3.
- 130.447 prot_pool -> prot_Q9BQS7 in the extracellular. draw_prot_Q9BQS7, encoded by HEPH.
- 33.0845 prot_pool -> prot_Q9BR01 in the extracellular. draw_prot_Q9BR01, encoded by SULT4A1.
- 84.0819 prot_pool -> prot_Q9BRB3 in the extracellular. draw_prot_Q9BRB3, encoded by PIGQ.
- 87.5843 prot_pool -> prot_Q9BRC7 in the extracellular. draw_prot_Q9BRC7, encoded by PLCD4.
- 54.0884 prot_pool -> prot_Q9BRR6 in the extracellular. draw_prot_Q9BRR6, encoded by ADPGK.
- 65.5823 prot_pool -> prot_Q9BRS2 in the extracellular. draw_prot_Q9BRS2, encoded by RIOK1.
- 20.7129 prot_pool -> prot_Q9BSD7 in the extracellular. draw_prot_Q9BSD7, encoded by NTPCR.
- 37.6603 prot_pool -> prot_Q9BSE5 in the extracellular. draw_prot_Q9BSE5, encoded by AGMAT.
- 25.9786 prot_pool -> prot_Q9BSU3 in the extracellular. draw_prot_Q9BSU3, encoded by NAA11.
- 52.5178 prot_pool -> prot_Q9BT22 in the extracellular. draw_prot_Q9BT22, encoded by ALG1.
- 51.09 prot_pool -> prot_Q9BT40 in the extracellular. draw_prot_Q9BT40, encoded by INPP5K.
- 25.3337 prot_pool -> prot_Q9BT43 in the extracellular. draw_prot_Q9BT43, encoded by POLR3GL.
- 23.3612 prot_pool -> prot_Q9BTE0 in the extracellular. draw_prot_Q9BTE0, encoded by NAT9.
- 54.0219 prot_pool -> prot_Q9BTU6 in the extracellular. draw_prot_Q9BTU6, encoded by PI4K2A.
- 54.066 prot_pool -> prot_Q9BTY2 in the extracellular. draw_prot_Q9BTY2, encoded by FUCA2.
- 29.5369 prot_pool -> prot_Q9BTZ2 in the extracellular. draw_prot_Q9BTZ2, encoded by DHRS4.
- 25.5657 prot_pool -> prot_Q9BU02 in the extracellular. draw_prot_Q9BU02, encoded by THTPA.
- 51.342 prot_pool -> prot_Q9BUB5 in the extracellular. draw_prot_Q9BUB5, encoded by MKNK1.
- 60.6111 prot_pool -> prot_Q9BUI4 in the extracellular. draw_prot_Q9BUI4, encoded by POLR3C.
- 38.7343 prot_pool -> prot_Q9BUM1 in the extracellular. draw_prot_Q9BUM1, encoded by G6PC3.
- 27.0486 prot_pool -> prot_Q9BUP3 in the extracellular. draw_prot_Q9BUP3, encoded by HTATIP2.
- 26.7235 prot_pool -> prot_Q9BUT1 in the extracellular. draw_prot_Q9BUT1, encoded by BDH2.
- 44.4858 prot_pool -> prot_Q9BUU2 in the extracellular. draw_prot_Q9BUU2, encoded by METTL22.
- 54.6543 prot_pool -> prot_Q9BV10 in the extracellular. draw_prot_Q9BV10, encoded by ALG12.
- 39.1495 prot_pool -> prot_Q9BV20 in the extracellular. draw_prot_Q9BV20, encoded by MRI1.
- 38.3304 prot_pool -> prot_Q9BV23 in the extracellular. draw_prot_Q9BV23, encoded by ABHD6.
- 23.9455 prot_pool -> prot_Q9BV47 in the extracellular. draw_prot_Q9BV47, encoded by DUSP26.
- 21.4982 prot_pool -> prot_Q9BV57 in the extracellular. draw_prot_Q9BV57, encoded by ADI1.
- 35.5844 prot_pool -> prot_Q9BV68 in the extracellular. draw_prot_Q9BV68, encoded by RNF126.
- 40.4616 prot_pool -> prot_Q9BV79 in the extracellular. draw_prot_Q9BV79, encoded by MECR.
- 56.2524 prot_pool -> prot_Q9BVG9 in the extracellular. draw_prot_Q9BVG9, encoded by PTDSS2.
- 38.4426 prot_pool -> prot_Q9BVH7 in the extracellular. draw_prot_Q9BVH7, encoded by ST6GALNAC5.
- 16.588 prot_pool -> prot_Q9BVJ7 in the extracellular. draw_prot_Q9BVJ7, encoded by DUSP23.
- 60.0869 prot_pool -> prot_Q9BVK2 in the extracellular. draw_prot_Q9BVK2, encoded by ALG8.
- 60.8961 prot_pool -> prot_Q9BVL2 in the extracellular. draw_prot_Q9BVL2, encoded by NUP58.
- 17.3285 prot_pool -> prot_Q9BVM4 in the extracellular. draw_prot_Q9BVM4, encoded by GGACT.
- 63.2823 prot_pool -> prot_Q9BVS4 in the extracellular. draw_prot_Q9BVS4, encoded by RIOK2.
- 75.0189 prot_pool -> prot_Q9BW27 in the extracellular. draw_prot_Q9BW27, encoded by NUP85.
- 32.6624 prot_pool -> prot_Q9BW60 in the extracellular. draw_prot_Q9BW60, encoded by ELOVL1.
- 11.5284 prot_pool -> prot_Q9BW72 in the extracellular. draw_prot_Q9BW72, encoded by HIGD2A.
- 39.1246 prot_pool -> prot_Q9BW91 in the extracellular. draw_prot_Q9BW91, encoded by NUDT9.
- 81.0355 prot_pool -> prot_Q9BW92 in the extracellular. draw_prot_Q9BW92, encoded by TARS2.
- 41.3505 prot_pool -> prot_Q9BWD1 in the extracellular. draw_prot_Q9BWD1, encoded by ACAT2.
- 82.8019 prot_pool -> prot_Q9BWT3 in the extracellular. draw_prot_Q9BWT3, encoded by PAPOLG.
- 56.8018 prot_pool -> prot_Q9BWU1 in the extracellular. draw_prot_Q9BWU1, encoded by CDK19.
- 24.274 prot_pool -> prot_Q9BX51 in the extracellular. draw_prot_Q9BX51, encoded by GGTLC1.
- 231.705 prot_pool -> prot_Q9BX84 in the extracellular. draw_prot_Q9BX84, encoded by TRPM6.
- 21.6585 prot_pool -> prot_Q9BX93 in the extracellular. draw_prot_Q9BX93, encoded by PLA2G12B.
- 49.1075 prot_pool -> prot_Q9BX95 in the extracellular. draw_prot_Q9BX95, encoded by SGPP1.
- 30.3308 prot_pool -> prot_Q9BXA6 in the extracellular. draw_prot_Q9BXA6, encoded by TSSK6.
- 41.6176 prot_pool -> prot_Q9BXA7 in the extracellular. draw_prot_Q9BXA7, encoded by TSSK1B.
- 35.1621 prot_pool -> prot_Q9BXD5 in the extracellular. draw_prot_Q9BXD5, encoded by NPL.
- 41.0201 prot_pool -> prot_Q9BXI3 in the extracellular. draw_prot_Q9BXI3, encoded by NT5C1A.
- 101.271 prot_pool -> prot_Q9BXJ9 in the extracellular. draw_prot_Q9BXJ9, encoded by NAA15.
- 62.7688 prot_pool -> prot_Q9BXM7 in the extracellular. draw_prot_Q9BXM7, encoded by PINK1.
- 44.0474 prot_pool -> prot_Q9BXR0 in the extracellular. draw_prot_Q9BXR0, encoded by QTRT1.
- 26.7523 prot_pool -> prot_Q9BXS1 in the extracellular. draw_prot_Q9BXS1, encoded by IDI2.
- 115.693 prot_pool -> prot_Q9BXU1 in the extracellular. draw_prot_Q9BXU1, encoded by STK31.
- 104.046 prot_pool -> prot_Q9BXU7 in the extracellular. draw_prot_Q9BXU7, encoded by USP26.
- 21.4454 prot_pool -> prot_Q9BY32 in the extracellular. draw_prot_Q9BY32, encoded by ITPA.
- 25.098 prot_pool -> prot_Q9BY43 in the extracellular. draw_prot_Q9BY43, encoded by CHMP4A.
- 32.5439 prot_pool -> prot_Q9BY49 in the extracellular. draw_prot_Q9BY49, encoded by PECR.
- 21.5421 prot_pool -> prot_Q9BY50 in the extracellular. draw_prot_Q9BY50, encoded by SEC11C.
- 60.9056 prot_pool -> prot_Q9BY64 in the extracellular. draw_prot_Q9BY64, encoded by UGT2B28.
- 45.2138 prot_pool -> prot_Q9BY76 in the extracellular. draw_prot_Q9BY76, encoded by ANGPTL4.
- 73.1012 prot_pool -> prot_Q9BY84 in the extracellular. draw_prot_Q9BY84, encoded by DUSP16.
- 56.1394 prot_pool -> prot_Q9BYC2 in the extracellular. draw_prot_Q9BYC2, encoded by OXCT2.
- 66.5151 prot_pool -> prot_Q9BYC5 in the extracellular. draw_prot_Q9BYC5, encoded by FUT8.
- 92.462 prot_pool -> prot_Q9BYF1 in the extracellular. draw_prot_Q9BYF1, encoded by ACE2.
- 44.0523 prot_pool -> prot_Q9BYG0 in the extracellular. draw_prot_Q9BYG0, encoded by B3GNT5.
- 80.5428 prot_pool -> prot_Q9BYJ1 in the extracellular. draw_prot_Q9BYJ1, encoded by ALOXE3.
- 294.649 prot_pool -> prot_Q9BYK8 in the extracellular. draw_prot_Q9BYK8, encoded by HELZ2.
- 198.414 prot_pool -> prot_Q9BYP7 in the extracellular. draw_prot_Q9BYP7, encoded by WNK3.
- 57.8302 prot_pool -> prot_Q9BYT3 in the extracellular. draw_prot_Q9BYT3, encoded by STK33.
- 80.651 prot_pool -> prot_Q9BYT8 in the extracellular. draw_prot_Q9BYT8, encoded by NLN.
- 57.1558 prot_pool -> prot_Q9BYV1 in the extracellular. draw_prot_Q9BYV1, encoded by AGXT2.
- 65.6732 prot_pool -> prot_Q9BYV7 in the extracellular. draw_prot_Q9BYV7, encoded by BCO2.
- 287.594 prot_pool -> prot_Q9BYW2 in the extracellular. draw_prot_Q9BYW2, encoded by SETD2.
- 41.9425 prot_pool -> prot_Q9BYZ2 in the extracellular. draw_prot_Q9BYZ2, encoded by LDHAL6B.
- 62.6801 prot_pool -> prot_Q9BZ23 in the extracellular. draw_prot_Q9BZ23, encoded by PANK2.
- 161.611 prot_pool -> prot_Q9BZ95 in the extracellular. draw_prot_Q9BZ95, encoded by NSD3.
- 46.0894 prot_pool -> prot_Q9BZG2 in the extracellular. draw_prot_Q9BZG2, encoded by ACP4.
- 26.5834 prot_pool -> prot_Q9BZJ3 in the extracellular. draw_prot_Q9BZJ3, encoded by TPSD1.
- 55.5944 prot_pool -> prot_Q9BZK7 in the extracellular. draw_prot_Q9BZK7, encoded by TBL1XR1.
- 96.7496 prot_pool -> prot_Q9BZL6 in the extracellular. draw_prot_Q9BZL6, encoded by PRKD2.
- 21.067 prot_pool -> prot_Q9BZM1 in the extracellular. draw_prot_Q9BZM1, encoded by PLA2G12A.
- 18.658 prot_pool -> prot_Q9BZM2 in the extracellular. draw_prot_Q9BZM2, encoded by PLA2G2F.
- 52.2702 prot_pool -> prot_Q9BZP6 in the extracellular. draw_prot_Q9BZP6, encoded by CHIA.
- 34.4384 prot_pool -> prot_Q9BZQ4 in the extracellular. draw_prot_Q9BZQ4, encoded by NMNAT2.
- 29.2988 prot_pool -> prot_Q9BZX2 in the extracellular. draw_prot_Q9BZX2, encoded by UCK2.
- 56.3376 prot_pool -> prot_Q9C035 in the extracellular. draw_prot_Q9C035, encoded by TRIM5.
- 157.514 prot_pool -> prot_Q9C0A6 in the extracellular. draw_prot_Q9C0A6, encoded by SETD5.
- 77.5442 prot_pool -> prot_Q9C0B5 in the extracellular. draw_prot_Q9C0B5, encoded by ZDHHC5.
- 141.292 prot_pool -> prot_Q9C0C9 in the extracellular. draw_prot_Q9C0C9, encoded by UBE2O.
- 45.2283 prot_pool -> prot_Q9C0D9 in the extracellular. draw_prot_Q9C0D9, encoded by SELENOI.
- 86.1468 prot_pool -> prot_Q9C0I1 in the extracellular. draw_prot_Q9C0I1, encoded by MTMR12.
- 42.3103 prot_pool -> prot_Q9C0J1 in the extracellular. draw_prot_Q9C0J1, encoded by B3GNT4.
- 36.8287 prot_pool -> prot_Q9GZR5 in the extracellular. draw_prot_Q9GZR5, encoded by ELOVL4.
- 53.9617 prot_pool -> prot_Q9GZS1 in the extracellular. draw_prot_Q9GZS1, encoded by POLR1E.
- 46.1604 prot_pool -> prot_Q9GZS9 in the extracellular. draw_prot_Q9GZS9, encoded by CHST5.
- 36.5659 prot_pool -> prot_Q9GZT4 in the extracellular. draw_prot_Q9GZT4, encoded by SRR.
- 29.2031 prot_pool -> prot_Q9GZU7 in the extracellular. draw_prot_Q9GZU7, encoded by CTDSP1.
- 44.0987 prot_pool -> prot_Q9GZX3 in the extracellular. draw_prot_Q9GZX3, encoded by CHST6.
- 23.9533 prot_pool -> prot_Q9GZX7 in the extracellular. draw_prot_Q9GZX7, encoded by AICDA.
- 19.3981 prot_pool -> prot_Q9GZZ1 in the extracellular. draw_prot_Q9GZZ1, encoded by NAA50.
- 46.9399 prot_pool -> prot_Q9H000 in the extracellular. draw_prot_Q9H000, encoded by MKRN2.
- 29.1651 prot_pool -> prot_Q9H008 in the extracellular. draw_prot_Q9H008, encoded by LHPP.
- 69.6117 prot_pool -> prot_Q9H093 in the extracellular. draw_prot_Q9H093, encoded by NUAK2.
- 115.729 prot_pool -> prot_Q9H0A0 in the extracellular. draw_prot_Q9H0A0, encoded by NAT10.
- 42.9061 prot_pool -> prot_Q9H0C8 in the extracellular. draw_prot_Q9H0C8, encoded by ILKAP.
- 110.324 prot_pool -> prot_Q9H0E3 in the extracellular. draw_prot_Q9H0E3, encoded by SAP130.
- 81.1844 prot_pool -> prot_Q9H0E7 in the extracellular. draw_prot_Q9H0E7, encoded by USP44.
- 67.8767 prot_pool -> prot_Q9H0I9 in the extracellular. draw_prot_Q9H0I9, encoded by TKTL2.
- 79.0629 prot_pool -> prot_Q9H0J9 in the extracellular. draw_prot_Q9H0J9, encoded by PARP12.
- 103.915 prot_pool -> prot_Q9H0K1 in the extracellular. draw_prot_Q9H0K1, encoded by SIK2.
- 105.201 prot_pool -> prot_Q9H0M0 in the extracellular. draw_prot_Q9H0M0, encoded by WWP1.
- 14.3653 prot_pool -> prot_Q9H0N5 in the extracellular. draw_prot_Q9H0N5, encoded by PCBD2.
- 37.9477 prot_pool -> prot_Q9H0P0 in the extracellular. draw_prot_Q9H0P0, encoded by NT5C3A.
- 96.7665 prot_pool -> prot_Q9H1B5 in the extracellular. draw_prot_Q9H1B5, encoded by XYLT2.
- 40.0257 prot_pool -> prot_Q9H1C3 in the extracellular. draw_prot_Q9H1C3, encoded by GLT8D2.
- 35.6836 prot_pool -> prot_Q9H1D9 in the extracellular. draw_prot_Q9H1D9, encoded by POLR3F.
- 20.8367 prot_pool -> prot_Q9H1M0 in the extracellular. draw_prot_Q9H1M0, encoded by NUP62CL.
- 31.8814 prot_pool -> prot_Q9H1R2 in the extracellular. draw_prot_Q9H1R2, encoded by DUSP15.
- 64.6843 prot_pool -> prot_Q9H1R3 in the extracellular. draw_prot_Q9H1R3, encoded by MYLK2.
- 52.3171 prot_pool -> prot_Q9H237 in the extracellular. draw_prot_Q9H237, encoded by PORCN.
- 53.4009 prot_pool -> prot_Q9H2A2 in the extracellular. draw_prot_Q9H2A2, encoded by ALDH8A1.
- 48.8339 prot_pool -> prot_Q9H2A9 in the extracellular. draw_prot_Q9H2A9, encoded by CHST8.
- 41.0158 prot_pool -> prot_Q9H2F3 in the extracellular. draw_prot_Q9H2F3, encoded by HSD3B7.
- 142.693 prot_pool -> prot_Q9H2G2 in the extracellular. draw_prot_Q9H2G2, encoded by SLK.
- 18.1542 prot_pool -> prot_Q9H2H8 in the extracellular. draw_prot_Q9H2H8, encoded by PPIL3.
- 54.047 prot_pool -> prot_Q9H2H9 in the extracellular. draw_prot_Q9H2H9, encoded by SLC38A1.
- 126.917 prot_pool -> prot_Q9H2K2 in the extracellular. draw_prot_Q9H2K2, encoded by TNKS2.
- 105.405 prot_pool -> prot_Q9H2K8 in the extracellular. draw_prot_Q9H2K8, encoded by TAOK3.
- 40.3538 prot_pool -> prot_Q9H2M3 in the extracellular. draw_prot_Q9H2M3, encoded by BHMT2.
- 31.6511 prot_pool -> prot_Q9H2P9 in the extracellular. draw_prot_Q9H2P9, encoded by DPH5.
- 37.9198 prot_pool -> prot_Q9H2U2 in the extracellular. draw_prot_Q9H2U2, encoded by PPA2.
- 130.965 prot_pool -> prot_Q9H2X6 in the extracellular. draw_prot_Q9H2X6, encoded by HIPK2.
- 52.7247 prot_pool -> prot_Q9H3H1 in the extracellular. draw_prot_Q9H3H1, encoded by TRIT1.
- 46.0895 prot_pool -> prot_Q9H3H5 in the extracellular. draw_prot_Q9H3H5, encoded by DPAGT1.
- 46.1102 prot_pool -> prot_Q9H3Q3 in the extracellular. draw_prot_Q9H3Q3, encoded by GAL3ST2.
- 100.715 prot_pool -> prot_Q9H3R1 in the extracellular. draw_prot_Q9H3R1, encoded by NDST4.
- 27.265 prot_pool -> prot_Q9H3S4 in the extracellular. draw_prot_Q9H3S4, encoded by TPK1.
- 49.4592 prot_pool -> prot_Q9H3S5 in the extracellular. draw_prot_Q9H3S5, encoded by PIGM.
- 178.973 prot_pool -> prot_Q9H3S7 in the extracellular. draw_prot_Q9H3S7, encoded by PTPN23.
- 54.5064 prot_pool -> prot_Q9H3Y6 in the extracellular. draw_prot_Q9H3Y6, encoded by SRMS.
- 133.742 prot_pool -> prot_Q9H422 in the extracellular. draw_prot_Q9H422, encoded by HIPK3.
- 34.1426 prot_pool -> prot_Q9H477 in the extracellular. draw_prot_Q9H477, encoded by RBKS.
- 35.1709 prot_pool -> prot_Q9H479 in the extracellular. draw_prot_Q9H479, encoded by FN3K.
- 50.0512 prot_pool -> prot_Q9H490 in the extracellular. draw_prot_Q9H490, encoded by PIGU.
- 250.792 prot_pool -> prot_Q9H4A3 in the extracellular. draw_prot_Q9H4A3, encoded by WNK1.
- 72.5951 prot_pool -> prot_Q9H4A4 in the extracellular. draw_prot_Q9H4A4, encoded by RNPEP.
- 53.3056 prot_pool -> prot_Q9H4A9 in the extracellular. draw_prot_Q9H4A9, encoded by DPEP2.
- 71.6289 prot_pool -> prot_Q9H4B4 in the extracellular. draw_prot_Q9H4B4, encoded by PLK3.
- 53.687 prot_pool -> prot_Q9H4B8 in the extracellular. draw_prot_Q9H4B8, encoded by DPEP3.
- 34.2003 prot_pool -> prot_Q9H4F1 in the extracellular. draw_prot_Q9H4F1, encoded by ST6GALNAC4.
- 35.9049 prot_pool -> prot_Q9H4P4 in the extracellular. draw_prot_Q9H4P4, encoded by RNF41.
- 28.2535 prot_pool -> prot_Q9H4Y5 in the extracellular. draw_prot_Q9H4Y5, encoded by GSTO2.
- 47.0911 prot_pool -> prot_Q9H553 in the extracellular. draw_prot_Q9H553, encoded by ALG2.
- 21.5286 prot_pool -> prot_Q9H596 in the extracellular. draw_prot_Q9H596, encoded by DUSP21.
- 46.6818 prot_pool -> prot_Q9H5I1 in the extracellular. draw_prot_Q9H5I1, encoded by SUV39H2.
- 31.3756 prot_pool -> prot_Q9H5J4 in the extracellular. draw_prot_Q9H5J4, encoded by ELOVL6.
- 45.3486 prot_pool -> prot_Q9H5Q4 in the extracellular. draw_prot_Q9H5Q4, encoded by TFB2M.
- 38.2442 prot_pool -> prot_Q9H649 in the extracellular. draw_prot_Q9H649, encoded by NSUN3.
- 93.8465 prot_pool -> prot_Q9H6E5 in the extracellular. draw_prot_Q9H6E5, encoded by TUT1.
- 74.7775 prot_pool -> prot_Q9H6R3 in the extracellular. draw_prot_Q9H6R3, encoded by ACSS3.
- 47.6623 prot_pool -> prot_Q9H6R6 in the extracellular. draw_prot_Q9H6R6, encoded by ZDHHC6.
- 69.8628 prot_pool -> prot_Q9H6U8 in the extracellular. draw_prot_Q9H6U8, encoded by ALG9.
- 38.2985 prot_pool -> prot_Q9H6Y7 in the extracellular. draw_prot_Q9H6Y7, encoded by RNF167.
- 18.6807 prot_pool -> prot_Q9H773 in the extracellular. draw_prot_Q9H773, encoded by DCTPP1.
- 193.105 prot_pool -> prot_Q9H792 in the extracellular. draw_prot_Q9H792, encoded by PEAK1.
- 49.0968 prot_pool -> prot_Q9H7B4 in the extracellular. draw_prot_Q9H7B4, encoded by SMYD3.
- 50.7333 prot_pool -> prot_Q9H7H0 in the extracellular. draw_prot_Q9H7H0, encoded by METTL17.
- 27.4511 prot_pool -> prot_Q9H7X0 in the extracellular. draw_prot_Q9H7X0, encoded by NAA60.
- 52.4021 prot_pool -> prot_Q9H7Z6 in the extracellular. draw_prot_Q9H7Z6, encoded by KAT8.
- 41.9428 prot_pool -> prot_Q9H7Z7 in the extracellular. draw_prot_Q9H7Z7, encoded by PTGES2.
- 33.3864 prot_pool -> prot_Q9H825 in the extracellular. draw_prot_Q9H825, encoded by METTL8.
- 38.2099 prot_pool -> prot_Q9H832 in the extracellular. draw_prot_Q9H832, encoded by UBE2Z.
- 68.7596 prot_pool -> prot_Q9H845 in the extracellular. draw_prot_Q9H845, encoded by ACAD9.
- 25.8063 prot_pool -> prot_Q9H867 in the extracellular. draw_prot_Q9H867, encoded by VCPKMT.
- 28.3188 prot_pool -> prot_Q9H8H3 in the extracellular. draw_prot_Q9H8H3, encoded by TMT1A.
- 46.8097 prot_pool -> prot_Q9H8J5 in the extracellular. draw_prot_Q9H8J5, encoded by MANSC1.
- 36.521 prot_pool -> prot_Q9H8P0 in the extracellular. draw_prot_Q9H8P0, encoded by SRD5A3.
- 56.016 prot_pool -> prot_Q9H8X2 in the extracellular. draw_prot_Q9H8X2, encoded by IPPK.
- 45.9749 prot_pool -> prot_Q9H8X9 in the extracellular. draw_prot_Q9H8X9, encoded by ZDHHC11.
- 37.3152 prot_pool -> prot_Q9H903 in the extracellular. draw_prot_Q9H903, encoded by MTHFD2L.
- 46.7122 prot_pool -> prot_Q9H974 in the extracellular. draw_prot_Q9H974, encoded by QTRT2.
- 78.0507 prot_pool -> prot_Q9H992 in the extracellular. draw_prot_Q9H992, encoded by MARCHF7.
- 41.0935 prot_pool -> prot_Q9H999 in the extracellular. draw_prot_Q9H999, encoded by PANK3.
- 141.465 prot_pool -> prot_Q9H9B1 in the extracellular. draw_prot_Q9H9B1, encoded by EHMT1.
- 145.391 prot_pool -> prot_Q9H9J4 in the extracellular. draw_prot_Q9H9J4, encoded by USP42.
- 50.3157 prot_pool -> prot_Q9H9P8 in the extracellular. draw_prot_Q9H9P8, encoded by L2HGDH.
- 62.2584 prot_pool -> prot_Q9H9T3 in the extracellular. draw_prot_Q9H9T3, encoded by ELP3.
- 128.228 prot_pool -> prot_Q9H9Y6 in the extracellular. draw_prot_Q9H9Y6, encoded by POLR1B.
- 31.4344 prot_pool -> prot_Q9HA47 in the extracellular. draw_prot_Q9HA47, encoded by UCK1.
- 34.412 prot_pool -> prot_Q9HA64 in the extracellular. draw_prot_Q9HA64, encoded by FN3KRP.
- 62.2234 prot_pool -> prot_Q9HA77 in the extracellular. draw_prot_Q9HA77, encoded by CARS2.
- 46.3984 prot_pool -> prot_Q9HA82 in the extracellular. draw_prot_Q9HA82, encoded by CERS4.
- 34.0049 prot_pool -> prot_Q9HAB8 in the extracellular. draw_prot_Q9HAB8, encoded by PPCS.
- 31.9321 prot_pool -> prot_Q9HAN9 in the extracellular. draw_prot_Q9HAN9, encoded by NMNAT1.
- 58.3143 prot_pool -> prot_Q9HAT2 in the extracellular. draw_prot_Q9HAT2, encoded by SIAE.
- 86.1949 prot_pool -> prot_Q9HAU4 in the extracellular. draw_prot_Q9HAU4, encoded by SMURF2.
- 59.8183 prot_pool -> prot_Q9HAW7 in the extracellular. draw_prot_Q9HAW7, encoded by UGT1A7.
- 59.809 prot_pool -> prot_Q9HAW8 in the extracellular. draw_prot_Q9HAW8, encoded by UGT1A10.
- 59.741 prot_pool -> prot_Q9HAW9 in the extracellular. draw_prot_Q9HAW9, encoded by ENSG00000242366.
- 62.6365 prot_pool -> prot_Q9HAY6 in the extracellular. draw_prot_Q9HAY6, encoded by BCO1.
- 57.4914 prot_pool -> prot_Q9HAZ1 in the extracellular. draw_prot_Q9HAZ1, encoded by CLK4.
- 31.5001 prot_pool -> prot_Q9HB03 in the extracellular. draw_prot_Q9HB03, encoded by ELOVL3.
- 57.6692 prot_pool -> prot_Q9HB55 in the extracellular. draw_prot_Q9HB55, encoded by CYP3A43.
- 9.02346 prot_pool -> prot_Q9HBF5 in the extracellular. draw_prot_Q9HBF5, encoded by ST20.
- 96.3848 prot_pool -> prot_Q9HBG4 in the extracellular. draw_prot_Q9HBG4, encoded by ATP6V0A4.
- 27.0134 prot_pool -> prot_Q9HBH1 in the extracellular. draw_prot_Q9HBH1, encoded by PDF.
- 36.8644 prot_pool -> prot_Q9HBH5 in the extracellular. draw_prot_Q9HBH5, encoded by RDH14.
- 51.8745 prot_pool -> prot_Q9HBH9 in the extracellular. draw_prot_Q9HBH9, encoded by MKNK2.
- 60.1453 prot_pool -> prot_Q9HBI6 in the extracellular. draw_prot_Q9HBI6, encoded by CYP4F11.
- 104.155 prot_pool -> prot_Q9HBJ7 in the extracellular. draw_prot_Q9HBJ7, encoded by USP29.
- 25.2352 prot_pool -> prot_Q9HBJ8 in the extracellular. draw_prot_Q9HBJ8, encoded by CLTRN.
- 41.7472 prot_pool -> prot_Q9HBK9 in the extracellular. draw_prot_Q9HBK9, encoded by AS3MT.
- 50.9678 prot_pool -> prot_Q9HBU6 in the extracellular. draw_prot_Q9HBU6, encoded by ETNK1.
- 47.6039 prot_pool -> prot_Q9HBY8 in the extracellular. draw_prot_Q9HBY8, encoded by SGK2.
- 47.0197 prot_pool -> prot_Q9HC36 in the extracellular. draw_prot_Q9HC36, encoded by MRM3.
- 34.7931 prot_pool -> prot_Q9HC38 in the extracellular. draw_prot_Q9HC38, encoded by GLOD4.
- 35.714 prot_pool -> prot_Q9HC98 in the extracellular. draw_prot_Q9HC98, encoded by NEK6.
- 61.3327 prot_pool -> prot_Q9HCC0 in the extracellular. draw_prot_Q9HCC0, encoded by MCCC2.
- 61.7284 prot_pool -> prot_Q9HCC8 in the extracellular. draw_prot_Q9HCC8, encoded by GDPD2.
- 52.1499 prot_pool -> prot_Q9HCE5 in the extracellular. draw_prot_Q9HCE5, encoded by METTL14.
- 86.1128 prot_pool -> prot_Q9HCE7 in the extracellular. draw_prot_Q9HCE7, encoded by SMURF1.
- 104.648 prot_pool -> prot_Q9HCG7 in the extracellular. draw_prot_Q9HCG7, encoded by GBA2.
- 93.7939 prot_pool -> prot_Q9HCL2 in the extracellular. draw_prot_Q9HCL2, encoded by GPAM.
- 48.5108 prot_pool -> prot_Q9HCP0 in the extracellular. draw_prot_Q9HCP0, encoded by CSNK1G1.
- 68.3587 prot_pool -> prot_Q9HCQ5 in the extracellular. draw_prot_Q9HCQ5, encoded by GALNT9.
- 104.751 prot_pool -> prot_Q9HCR9 in the extracellular. draw_prot_Q9HCR9, encoded by PDE11A.
- 60.2695 prot_pool -> prot_Q9HCS2 in the extracellular. draw_prot_Q9HCS2, encoded by CYP4F12.
- 12.4331 prot_pool -> prot_Q9HCU8 in the extracellular. draw_prot_Q9HCU8, encoded by POLD4.
- 122.351 prot_pool -> prot_Q9HD43 in the extracellular. draw_prot_Q9HD43, encoded by PTPRH.
- 56.5061 prot_pool -> prot_Q9NNW7 in the extracellular. draw_prot_Q9NNW7, encoded by TXNRD2.
- 51.8349 prot_pool -> prot_Q9NP56 in the extracellular. draw_prot_Q9NP56, encoded by PDE7B.
- 62.5416 prot_pool -> prot_Q9NP59 in the extracellular. draw_prot_Q9NP59, encoded by SLC40A1.
- 126.055 prot_pool -> prot_Q9NP73 in the extracellular. draw_prot_Q9NP73, encoded by ALG13.
- 22.5742 prot_pool -> prot_Q9NP77 in the extracellular. draw_prot_Q9NP77, encoded by SSU72.
- 88.476 prot_pool -> prot_Q9NP80 in the extracellular. draw_prot_Q9NP80, encoded by PNPLA8.
- 58.2821 prot_pool -> prot_Q9NP81 in the extracellular. draw_prot_Q9NP81, encoded by SARS2.
- 54.8152 prot_pool -> prot_Q9NP87 in the extracellular. draw_prot_Q9NP87, encoded by POLM.
- 25.8616 prot_pool -> prot_Q9NPB1 in the extracellular. draw_prot_Q9NPB1, encoded by NT5M.
- 76.0341 prot_pool -> prot_Q9NPB8 in the extracellular. draw_prot_Q9NPB8, encoded by GPCPD1.
- 31.5436 prot_pool -> prot_Q9NPC3 in the extracellular. draw_prot_Q9NPC3, encoded by CCNB1IP1.
- 40.4989 prot_pool -> prot_Q9NPC4 in the extracellular. draw_prot_Q9NPC4, encoded by A4GALT.
- 22.5207 prot_pool -> prot_Q9NPD8 in the extracellular. draw_prot_Q9NPD8, encoded by UBE2T.
- 41.5545 prot_pool -> prot_Q9NPF2 in the extracellular. draw_prot_Q9NPF2, encoded by CHST11.
- 39.7864 prot_pool -> prot_Q9NPG8 in the extracellular. draw_prot_Q9NPG8, encoded by ZDHHC4.
- 48.854 prot_pool -> prot_Q9NPH0 in the extracellular. draw_prot_Q9NPH0, encoded by ACP6.
- 61.0673 prot_pool -> prot_Q9NPH2 in the extracellular. draw_prot_Q9NPH2, encoded by ISYNA1.
- 26.0453 prot_pool -> prot_Q9NPI5 in the extracellular. draw_prot_Q9NPI5, encoded by NMRK2.